Organism: Pseudomonas aeruginosa PAO1
Source: PAMDB

Proteins:
Glycerol-3-phosphate acyltransferase (plsB, PA3673)

Metabolites:
Coenzyme A; Dihydroxyacetone phosphate; NADP; NADPH; Pyrophosphate; Hydrogen Ion; Cytidine triphosphate; Glycerol 3-phosphate; Stearoyl-CoA

Pathway: phospholipid biosynthesis (CDP-DG(18:0/10:0))